Fatty acid biosynthesis in Nocardia brasiliensis ATCC 700358
Subsystem of Path2Models BMID000000142082, a genome-scale metabolic model of Nocardia brasiliensis ATCC 700358. It holds 47 reactions and 39 genes.
The model assigns no subsystems; reactions are grouped by the KEGG pathway of their KEGG reaction, so a group may be only a fragment of its pathway. Arrows are two-way because the pipeline did not curate directions.

reaction | equation | compartment | EC | gene rule | PMID
MNXR1844_i: Butyryl-[acyl-carrier protein]:malonyl-CoA C-acyltransferase(decarboxylating, oxoacyl- and enoyl-reducing and thioester-hydrolysing) | H(+) + But-2-enoyl-[acyl-carrier protein] + NADPH <-> Butyryl-[acp] + NADP(+) | intracellular | 1.3.1.10 | O3I_026240 or O3I_007715 | -
MNXR36125_i: butyryl-[acyl-carrier protein]:malonyl-[acyl-carrier-protein] C-acyltransferase (decarboxylating) | CO(2) + 3-Oxohexanoyl-[acp] + holo-[acyl-carrier protein] <-> carboxyacetyl-[acyl-carrier protein] + Butyryl-[acp] | intracellular | 2.3.1.179, 2.3.1.180, 2.3.1.41, 2.3.1.85, 2.3.1.86 | O3I_010625 or O3I_026195 or O3I_007715 | -
MNXR1843_i: Butyryl-[acyl-carrier protein]:malonyl-CoA C-acyltransferase(decarboxylating, oxoacyl- and enoyl-reducing) | H(+) + NADH(2-) + But-2-enoyl-[acyl-carrier protein] <-> Butyryl-[acp] + NAD(+) | intracellular | 1.3.1.9, 2.3.1.86 | O3I_007715 or O3I_026240 | -
MNXR1845_i: Hexanoyl-[acyl-carrier protein]:malonyl-CoA C-acyltransferase(decarboxylating, oxoacyl- and enoyl-reducing) | H(+) + NADH(2-) + trans-Hex-2-enoyl-[acp] <-> Hexanoyl-[acp] + NAD(+) | intracellular | 1.3.1.9, 2.3.1.86 | O3I_007715 or O3I_026240 | -
MNXR1846_i: Hexanoyl-[acyl-carrier protein]:oxoacyl- and enoyl-reducing and thioester-hydrolysing) | H(+) + trans-Hex-2-enoyl-[acp] + NADPH <-> Hexanoyl-[acp] + NADP(+) | intracellular | 1.3.1.10, 2.3.1.85 | O3I_026240 or O3I_007715 | -
MNXR36126_i: hexanoyl-[acyl-carrier protein]:malonyl-[acyl-carrier-protein] C-acyltransferase (decarboxylating) | CO(2) + 3-Oxooctanoyl-[acp] + holo-[acyl-carrier protein] <-> carboxyacetyl-[acyl-carrier protein] + Hexanoyl-[acp] | intracellular | 2.3.1.179, 2.3.1.180, 2.3.1.41, 2.3.1.85, 2.3.1.86 | O3I_010625 or O3I_026195 or O3I_007715 | -
MNXR36453_i: R07762 | CO(2) + 3-Oxostearoyl-[acp] + holo-[acyl-carrier protein] <-> carboxyacetyl-[acyl-carrier protein] + palmitoyl-[acyl-carrier protein] | intracellular | 2.3.1.179, 2.3.1.199, 2.3.1.41 | O3I_010625 or O3I_026195 or O3I_007715 | -
MNXR1836_i: Hexadecanoyl-[acyl-carrier protein:malonyl-CoA C-acyltransferase(decarboxylating, oxoacyl- and enoyl-reducing and thioester-hydrolysing) | H(+) + trans-Hexadec-2-enoyl-[acp] + NADPH <-> NADP(+) + palmitoyl-[acyl-carrier protein] | intracellular | 1.3.1.10, 2.3.1.85 | O3I_026240 or O3I_007715 | -
MNXR60675_i: R08161 | 2 H2O + an oxidized electron acceptor + Hexadecenoyl-[acyl-carrier protein] <-> AH2 + dioxygen + palmitoyl-[acyl-carrier protein] | intracellular | 1.14.19.2 | O3I_003425 or O3I_020015 or O3I_022675 or O3I_029895 | -
MNXR59480_i: Acyl-[acyl-carrier-protein],hydrogen-donor:oxygen oxidoreductase | Oleoyl-[acyl-carrier protein] + 2 H2O + an oxidized electron acceptor <-> Octadecanoyl-[acyl-carrier protein] + AH2 + dioxygen | intracellular | 1.14.19.2 | O3I_003425 or O3I_020015 or O3I_022675 or O3I_029895 or O3I_029100 | -
MNXR1839_i: R07765 | H(+) + NADH(2-) + (2E)-Octadecenoyl-[acp] <-> Octadecanoyl-[acyl-carrier protein] + NAD(+) | intracellular | 1.3.1.93 | O3I_007715 | -
MNXR36491_i: R08163 | stearate + holo-[acyl-carrier protein] <-> Octadecanoyl-[acyl-carrier protein] + H2O | intracellular | 3.1.2.14 | O3I_007715 | -
MNXR1847_i: Octanoyl-[acyl-carrier protein]:malonyl-CoA C-acyltransferase(decarboxylating, oxoacyl- and enoyl-reducing) | H(+) + NADH(2-) + trans-Oct-2-enoyl-[acp] <-> NAD(+) + octanoyl-[acyl-carrier protein] | intracellular | 1.3.1.9, 2.3.1.86 | O3I_007715 or O3I_026240 | -
MNXR1825_i: Decanoyl-[acyl-carrier protein]:malonyl-CoA C-acyltransferase(decarboxylating, oxoacyl- and enoyl-reducing) | H(+) + NADH(2-) + trans-Dec-2-enoyl-[acp] <-> decanoyl-[acyl-carrier protein] + NAD(+) | intracellular | 1.3.1.9, 2.3.1.86 | O3I_007715 or O3I_026240 | -
MNXR1826_i: Decanoyl-[acyl-carrier protein]:malonyl-CoA C-acyltransferase(decarboxylating, oxoacyl- and enoyl-reducing and thioester-hydrolysing) | H(+) + trans-Dec-2-enoyl-[acp] + NADPH <-> decanoyl-[acyl-carrier protein] + NADP(+) | intracellular | 1.3.1.10, 2.3.1.85 | O3I_026240 or O3I_007715 | -
MNXR36128_i: Decanoyl-[acyl-carrier protein]:malonyl-[acyl-carrier-protein] C-acyltransferase (decarboxylating) | CO(2) + 3-Oxododecanoyl-[acp] + holo-[acyl-carrier protein] <-> decanoyl-[acyl-carrier protein] + carboxyacetyl-[acyl-carrier protein] | intracellular | 2.3.1.179, 2.3.1.180, 2.3.1.41, 2.3.1.85, 2.3.1.86 | O3I_010625 or O3I_026195 or O3I_007715 | -
MNXR36022_i: Acyl-[acyl-carrier-protein]:malonyl-[acyl-carrier-protein] C-acyltransferase (decarboxylating) | acetyl-[acyl-carrier protein] + carboxyacetyl-[acyl-carrier protein] <-> acetoacetyl-[acyl-carrier protein] + CO(2) + holo-[acyl-carrier protein] | intracellular | 2.3.1.179, 2.3.1.180, 2.3.1.41, 2.3.1.85, 2.3.1.86 | O3I_007415 or O3I_007885 or O3I_010635 or O3I_016755 or O3I_016760 or O3I_017175 or O3I_022810 or O3I_027190 or O3I_027195 or O3I_033200 or O3I_041045 or O3I_007715 or O3I_010625 or O3I_026195 | -
MNXR35617_i: acetyl-CoA:[acyl-carrier-protein] S-acetyltransferase | CoA + acetyl-[acyl-carrier protein] <-> acetyl-CoA(4-) + holo-[acyl-carrier protein] | intracellular | 2.3.1.179, 2.3.1.180, 2.3.1.38, 2.3.1.41, 2.3.1.85, 2.3.1.86 | O3I_007415 or O3I_007885 or O3I_010635 or O3I_016755 or O3I_016760 or O3I_017175 or O3I_022810 or O3I_027190 or O3I_027195 or O3I_033200 or O3I_041045 or O3I_007715 | -
MNXR36129_i: Tetradecanoyl-[acyl-carrier protein]:malonyl-[acyl-carrier-protein] C-acyltransferase (decarboxylating) | CO(2) + 3-oxopalmitoyl-[acyl-carrier protein] + holo-[acyl-carrier protein] <-> carboxyacetyl-[acyl-carrier protein] + myristoyl-[acyl-carrier protein] | intracellular | 2.3.1.179, 2.3.1.180, 2.3.1.41, 2.3.1.85, 2.3.1.86 | O3I_010625 or O3I_026195 or O3I_007715 | -
MNXR54913_i: dodecanoyl-[acyl-carrier-protein]:malonyl-[acyl-carrier-protein] C-acyltransferase (decarboxylating) | CO(2) + 3-Oxotetradecanoyl-[acp] + holo-[acyl-carrier protein] <-> carboxyacetyl-[acyl-carrier protein] + a dodecanoyl-[acp] | intracellular | 2.3.1.179, 2.3.1.180, 2.3.1.41, 2.3.1.85, 2.3.1.86 | O3I_010625 or O3I_026195 or O3I_007715 | -
MNXR55309_i: Dodecanoyl-[acyl-carrier protein]: malonyl-CoA C-acyltransferase(decarboxylating, oxoacyl- and enoyl-reducing and thioester-hydrolysing) | H(+) + trans-Dodec-2-enoyl-[acp] + NADPH <-> NADP(+) + a dodecanoyl-[acp] | intracellular | 1.3.1.10, 2.3.1.85 | O3I_026240 or O3I_007715 | -
MNXR55308_i: Dodecanoyl-[acyl-carrier protein]:malonyl-CoA C-acyltransferase(decarboxylating, oxoacyl- and enoyl-reducing) | H(+) + NADH(2-) + trans-Dodec-2-enoyl-[acp] <-> a dodecanoyl-[acp] + NAD(+) | intracellular | 1.3.1.9, 2.3.1.86 | O3I_007715 or O3I_026240 | -
MNXR1831_i: Tetradecanoyl-[acyl-carrier protein]:malonyl-CoA C-acyltransferase(decarboxylating, oxoacyl- and enoyl-reducing) | H(+) + NADH(2-) + trans-Tetradec-2-enoyl-[acp] <-> myristoyl-[acyl-carrier protein] + NAD(+) | intracellular | 1.3.1.9, 2.3.1.86 | O3I_007715 or O3I_026240 | -
MNXR1832_i: Tetradecanoyl-[acyl-carrier protein]:malonyl-CoA C-acyltransferase(decarboxylating, oxoacyl- and enoyl-reducing and thioester-hydrolysing) | H(+) + trans-Tetradec-2-enoyl-[acp] + NADPH <-> NADP(+) + myristoyl-[acyl-carrier protein] | intracellular | 1.3.1.10, 2.3.1.85 | O3I_026240 or O3I_007715 | -
MNXR1848_i: Octanoyl-[acyl-carrier protein]:malonyl-CoA C-acyltransferase(decarboxylating, oxoacyl- and enoyl-reducing and thioester-hydrolysing) | H(+) + trans-Oct-2-enoyl-[acp] + NADPH <-> NADP(+) + octanoyl-[acyl-carrier protein] | intracellular | 1.3.1.10, 2.3.1.85 | O3I_026240 or O3I_007715 | -
MNXR192_i: R07763 | H(+) + 3-Oxostearoyl-[acp] + NADPH <-> 3-Hydroxyoctadecanoyl-[acp] + NADP(+) | intracellular | 1.1.1.100 | O3I_002655 or O3I_002785 or O3I_002950 or O3I_007150 or O3I_015135 or O3I_016155 or O3I_019170 or O3I_026000 or O3I_026260 or O3I_040665 or O3I_007715 | -
MNXR148_i: R07764 | H2O + (2E)-Octadecenoyl-[acp] <-> 3-Hydroxyoctadecanoyl-[acp] | intracellular | 4.2.1.134 | O3I_026230 or O3I_007715 | -
MNXR190_i: (3R)-3-Hydroxypalmitoyl-[acyl-carrier-protein]:NADP+ oxidoreductase | H(+) + 3-oxopalmitoyl-[acyl-carrier protein] + NADPH <-> (3R)-3-Hydroxypalmitoyl-[acyl-carrier protein] + NADP(+) | intracellular | 1.1.1.100, 2.3.1.85, 2.3.1.86 | O3I_002655 or O3I_002785 or O3I_002950 or O3I_007150 or O3I_015135 or O3I_016155 or O3I_019170 or O3I_026000 or O3I_026260 or O3I_040665 or O3I_007715 | -
MNXR146_i: (3R)-3-Hydroxypalmitoyl-[acyl-carrier-protein] hydro-lyase | H2O + trans-Hexadec-2-enoyl-[acp] <-> (3R)-3-Hydroxypalmitoyl-[acyl-carrier protein] | intracellular | 2.3.1.85, 2.3.1.86, 4.2.1.59, 4.2.1.61 | O3I_026230 or O3I_007715 | -
MNXR188_i: (3R)-3-Hydroxytetradecanoyl-[acyl-carrier-protein]:NADP+ oxidoreductase | H(+) + 3-Oxotetradecanoyl-[acp] + NADPH <-> (3R)-3-Hydroxytetradecanoyl-[acyl-carrier protein] + NADP(+) | intracellular | 1.1.1.100, 2.3.1.85, 2.3.1.86 | O3I_002655 or O3I_002785 or O3I_002950 or O3I_007150 or O3I_015135 or O3I_016155 or O3I_019170 or O3I_026000 or O3I_026260 or O3I_040665 or O3I_007715 | -
MNXR144_i: (3R)-3-Hydroxypalmitoyl-[acyl-carrier-protein] hydro-lyase | H2O + trans-Tetradec-2-enoyl-[acp] <-> (3R)-3-Hydroxytetradecanoyl-[acyl-carrier protein] | intracellular | 2.3.1.85, 2.3.1.86, 4.2.1.59, 4.2.1.61 | O3I_026230 or O3I_007715 | -
MNXR186_i: (3R)-3-Hydroxydodecanoyl-[acyl-carrier-protein]:NADP+ oxidoreductase | H(+) + 3-Oxododecanoyl-[acp] + NADPH <-> (R)-3-Hydroxydodecanoyl-[acp] + NADP(+) | intracellular | 1.1.1.100, 2.3.1.85, 2.3.1.86 | O3I_002655 or O3I_002785 or O3I_002950 or O3I_007150 or O3I_015135 or O3I_016155 or O3I_019170 or O3I_026000 or O3I_026260 or O3I_040665 or O3I_007715 | -
MNXR142_i: (3R)-3-Hydroxybutanoyl-[acyl-carrier-protein] hydro-lyase | H2O + trans-Dodec-2-enoyl-[acp] <-> (R)-3-Hydroxydodecanoyl-[acp] | intracellular | 2.3.1.85, 2.3.1.86, 4.2.1.58, 4.2.1.59, 4.2.1.60, 4.2.1.61 | O3I_026230 or O3I_007715 | -
MNXR185_i: (3R)-3-Hydroxydecanoyl-[acyl-carrier-protein]:NADP+ oxidoreductase | H(+) + 3-Oxodecanoyl-[acp] + NADPH <-> (3R)-3-Hydroxydecanoyl-[acyl-carrier protein] + NADP(+) | intracellular | 1.1.1.100, 2.3.1.85, 2.3.1.86 | O3I_002655 or O3I_002785 or O3I_002950 or O3I_007150 or O3I_015135 or O3I_016155 or O3I_019170 or O3I_026000 or O3I_026260 or O3I_040665 or O3I_007715 | -
MNXR141_i: (3R)-3-Hydroxybutanoyl-[acyl-carrier-protein] hydro-lyase | H2O + trans-Dec-2-enoyl-[acp] <-> (3R)-3-Hydroxydecanoyl-[acyl-carrier protein] | intracellular | 2.3.1.85, 2.3.1.86, 4.2.1.58, 4.2.1.59, 4.2.1.60, 4.2.1.61 | O3I_026230 or O3I_007715 | -
MNXR196_i: (3R)-3-Hydroxyoctanoyl-[acyl-carrier-protein]:NADP+ oxidoreductase | H(+) + 3-Oxooctanoyl-[acp] + NADPH <-> (3R)-3-Hydroxyoctanoyl-[acyl-carrier protein] + NADP(+) | intracellular | 1.1.1.100, 2.3.1.85, 2.3.1.86 | O3I_002655 or O3I_002785 or O3I_002950 or O3I_007150 or O3I_015135 or O3I_016155 or O3I_019170 or O3I_026000 or O3I_026260 or O3I_040665 or O3I_007715 | -
MNXR152_i: (3R)-3-Hydroxybutanoyl-[acyl-carrier-protein] hydro-lyase | H2O + trans-Oct-2-enoyl-[acp] <-> (3R)-3-Hydroxyoctanoyl-[acyl-carrier protein] | intracellular | 2.3.1.85, 2.3.1.86, 4.2.1.58, 4.2.1.59, 4.2.1.61 | O3I_026230 or O3I_007715 | -
MNXR195_i: (3R)-3-Hydroxyhexanoyl-[acyl-carrier-protein]:NADP+ oxidoreductase | H(+) + 3-Oxohexanoyl-[acp] + NADPH <-> (R)-3-Hydroxyhexanoyl-[acp] + NADP(+) | intracellular | 1.1.1.100, 2.3.1.85, 2.3.1.86 | O3I_002655 or O3I_002785 or O3I_002950 or O3I_007150 or O3I_015135 or O3I_016155 or O3I_019170 or O3I_026000 or O3I_026260 or O3I_040665 or O3I_007715 | -
MNXR151_i: (3R)-3-Hydroxybutanoyl-[acyl-carrier-protein] hydro-lyase | H2O + trans-Hex-2-enoyl-[acp] <-> (R)-3-Hydroxyhexanoyl-[acp] | intracellular | 2.3.1.85, 2.3.1.86, 4.2.1.58, 4.2.1.59 | O3I_026230 or O3I_007715 | -
MNXR15709_i: (3R)-3-Hydroxybutanoyl-[acyl-carrier protein]:NADP+ oxidoreductase | H(+) + acetoacetyl-[acyl-carrier protein] + NADPH <-> NADP(+) + (3R)-3-Hydroxybutanoyl-[acyl-carrier protein] | intracellular | 1.1.1.100, 2.3.1.85, 2.3.1.86 | O3I_002655 or O3I_002785 or O3I_002950 or O3I_007150 or O3I_015135 or O3I_016155 or O3I_019170 or O3I_026000 or O3I_026260 or O3I_040665 or O3I_007715 | -
MNXR7646_i: (3R)-3-Hydroxybutanoyl-[acyl-carrier-protein] hydro-lyase | H2O + But-2-enoyl-[acyl-carrier protein] <-> (3R)-3-Hydroxybutanoyl-[acyl-carrier protein] | intracellular | 4.2.1.58, 4.2.1.59 | O3I_026230 or O3I_007715 | -
MNXR36127_i: Octanoyl-[acyl-carrier protein]:malonyl-[acyl-carrier-protein] C-acyltransferase (decarboxylating) | CO(2) + 3-Oxodecanoyl-[acp] + holo-[acyl-carrier protein] <-> carboxyacetyl-[acyl-carrier protein] + octanoyl-[acyl-carrier protein] | intracellular | 2.3.1.179, 2.3.1.180, 2.3.1.41, 2.3.1.85, 2.3.1.86 | O3I_010625 or O3I_026195 or O3I_007715 | -
MNXR35619_i: Malonyl-CoA:[acyl-carrier-protein] S-malonyltransferase | CoA + carboxyacetyl-[acyl-carrier protein] <-> malonyl-CoA(5-) + holo-[acyl-carrier protein] | intracellular | 2.3.1.0, 2.3.1.39, 2.3.1.85, 2.3.1.86 | O3I_010895 or O3I_026155 | -
MNXR26748_i: Oleoyl-[acyl-carrier protein] hydrolase | H2O + palmitoyl-[acyl-carrier protein] <-> H(+) + palmitate + holo-[acyl-carrier protein] | intracellular | 2.3.1.85, 3.1.2.14 | O3I_007715 | -
MNXR2003_i: Palmitate:CoA ligase (AMP-forming) | diphosphate(3-) + AMP + palmitoyl-CoA <-> palmitate + CoA + ATP | intracellular | 6.2.1.12, 6.2.1.3 | O3I_016560 or O3I_016855 or O3I_035605 | -
MNXR358_i: Acetyl-CoA:carbon-dioxide ligase (ADP-forming) | H(+) + malonyl-CoA(5-) + ADP + phosphate <-> acetyl-CoA(4-) + ATP + bicarbonate | intracellular | 6.4.1.2 | O3I_003765 or O3I_005780 or O3I_037970 | -
MNXR1835_i: Hexadecanoyl-[acyl-carrier protein]:malonyl-CoA C-acyltransferase(decarboxylating, oxoacyl- and enoyl-reducing) | H(+) + NADH(2-) + trans-Hexadec-2-enoyl-[acp] <-> NAD(+) + palmitoyl-[acyl-carrier protein] | intracellular | 1.3.1.9, 2.3.1.86 | O3I_007715 or O3I_026240 | -

Genes: O3I_026240, O3I_007715, O3I_003425, O3I_020015, O3I_022675, O3I_029895, O3I_029100, O3I_026230, O3I_010625, O3I_026195, O3I_002655, O3I_002785, O3I_002950, O3I_007150, O3I_015135, O3I_016155, O3I_019170, O3I_026000, O3I_026260, O3I_040665, O3I_007415, O3I_007885, O3I_010635, O3I_016755, O3I_016760, O3I_017175, O3I_022810, O3I_027190, O3I_027195, O3I_033200, O3I_041045, O3I_010895, O3I_026155, O3I_016560, O3I_016855, O3I_035605, O3I_003765, O3I_005780, O3I_037970